SRR9220393.asm1 (Gibbons-Lab/2021_microbiome_course_data): Alternate Carbon and Nitrogen source, D Amino acids Metabolism
Organism: an organism or community that the file does not name
9 reactions and 2 genes.
The model file names no subsystems; reactions are grouped by the subsystem or pathway that their identifiers have in BiGG, VMH, KEGG or MetaCyc, so a group may be only a fragment of its pathway.

- Flavin adenine dinucleotide oxidized + H2O + D Valine + 2 H+ → 3-Methyl-2-oxobutanoate + Flavin adenine dinucleotide reduced + Ammonium in the cytosol. D Amino acid dehydrogenase  val D, encoded by k141_15_21.
- D-Arginine + Flavin adenine dinucleotide oxidized + H2O → 2-Oxoarginine + Flavin adenine dinucleotide reduced + Ammonium in the cytosol. D Amino acid dehydrogenase  arg D, encoded by k141_15_21.
- Flavin adenine dinucleotide oxidized + H2O + D-Ornithine → 5-Amino-2-oxopentanoate + Flavin adenine dinucleotide reduced + Ammonium in the cytosol. D Amino acid dehydrogenase  orn D, encoded by k141_15_21.
- Flavin adenine dinucleotide oxidized + D-Proline → 1-Pyrroline-2-carboxylate + Flavin adenine dinucleotide reduced in the cytosol. D Amino acid dehydrogenase  pro D, encoded by k141_15_21.
- 1-Pyrroline-2-carboxylate + 2 H+ + Nicotinamide adenine dinucleotide phosphate - reduced → Nicotinamide adenine dinucleotide phosphate + L-Proline in the cytosol. Delta1 piperideine 2 carboxylate reductase, no gene assigned.
- Flavin adenine dinucleotide oxidized + H2O + D-Serine → Flavin adenine dinucleotide reduced + Hydroxypyruvate + Ammonium in the cytosol. D Amino acid dehydrogenase  ser D, encoded by k141_15_21.
- L-Cysteine ⇌ D-Cysteine in the cytosol. Cysteine racemase, encoded by k141_74_20.
- L-Methionine ⇌ D-Methionine in the cytosol. Methionine racemase, encoded by k141_74_20.
- Flavin adenine dinucleotide oxidized + H2O + D-Methionine → 2-keto-4-methylthiobutyrate + Flavin adenine dinucleotide reduced + Ammonium in the cytosol. D Amino acid dehydrogenase  D met, encoded by k141_15_21.

Genes: k141_15_21, k141_74_20